One subsystem of Helicobacter pylori 26695 (Tharos-ux/miscoto_tp), a genome-scale metabolic model of Helicobacter pylori 26695: 24 reactions and 16 genes.

reaction | equation | compartment | EC | gene rule | PMID
4-amino-4-deoxychorismate synthase | chorismate + L-glutamine -> L-glutamate(1-) + 4-amino-4-deoxychorismate | cytosol | 2.6.1.85 | 0000000.0.peg.1340 or 0000000.0.peg.1340 or 0000000.0.peg.304 | -
4-aminobenzoate synthase | 4-amino-4-deoxychorismate -> H+ + 4-Aminobenzoate + pyruvate | cytosol | 4.1.3.38 | 0000000.0.peg.304 | -
dihydropteroate synthase | 4-Aminobenzoate + 2-Amino-4-hydroxy-6-hydroxymethyl-7,8-dihydropteridine -> H2O + Dihydropteroate | cytosol | 2.5.1.15 | 0000000.0.peg.1288 | -
dihydrofolate synthase | L-glutamate(1-) + ATP + Dihydropteroate -> H+ + phosphate + ADP + 7,8-Dihydrofolate | cytosol | 6.3.2.12 | 0000000.0.peg.1624 | -
dihydrofolate reductase | NADP+ + 7,8-Dihydrofolate <-> NADPH + Folate | cytosol | 1.5.1.3 | 0000000.0.peg.1288 | -
dihydrofolate reductase | H+ + NADPH + 7,8-Dihydrofolate <-> NADP+ + 5,6,7,8-Tetrahydrofolate | cytosol | 1.5.1.3 | 0000000.0.peg.1288 | -
folylpolyglutamate synthetase | 4 L-glutamate(1-) + ATP + 5,6,7,8-Tetrahydrofolate -> H+ + 3 H2O + phosphate + ADP + pentaglutamyl folate (THF) | cytosol | 6.3.2.17 | 85962.8.peg.1531 | -
TetrahydrofolateL-glutamate gamma-ligase (ADP-forming) | L-glutamate(1-) + ATP + 5,6,7,8-Tetrahydrofolate -> H+ + phosphate + ADP + Tetrahydrofolyl-[Glu](2) | cytosol | 6.3.2.17 | 0000000.0.peg.1624 | -
dihydropteroate synthase | 4-Aminobenzoate + 6-hydroxymethyl-dihydropterin pyrophosphate -> Diphosphate + Dihydropteroate | cytosol | 2.5.1.15 | 85962.8.peg.1220 | -
dihydropteroate synthase | 4-Aminobenzoate + 2-Amino-4-hydroxy-6-hydroxymethyl-7,8-dihydropteridine diphosphate -> Diphosphate + Dihydropteroate | cytosol | 2.5.1.15 | 0000000.0.peg.1288 | -
folylpolyglutamate synthetase (10fthf) | 4 L-glutamate(1-) + ATP + 10-Formyltetrahydrofolate -> H+ + 3 H2O + phosphate + ADP + 10-formyltetrahydrofolate-[Glu](5) | cytosol | 6.3.2.17 | 0000000.0.peg.1624 | -
alkaline phosphatase (Dihydroneopterin) | 3 H2O + 7,8-dihydroneopterin 3'-triphosphate(4-) -> 2 H+ + 3 phosphate + Dihydroneopterin | cytosol | 3.1.3.1 | - | -
dihydroneopterin aldolase | Dihydroneopterin -> 2-Amino-4-hydroxy-6-hydroxymethyl-7,8-dihydropteridine + glycolaldehyde | cytosol | 4.1.2.25 | 0000000.0.peg.1586 or 0000000.0.peg.843 | -
2-amino-4-hydroxy-6-hydroxymethyldihydropteridine diphosphokinase | ATP + 2-Amino-4-hydroxy-6-hydroxymethyl-7,8-dihydropteridine -> H+ + AMP + 2-Amino-4-hydroxy-6-hydroxymethyl-7,8-dihydropteridine diphosphate | cytosol | 2.7.6.3 | 0000000.0.peg.1085 | -
dihydroneopterin aldolase | Dihydroneopterin -> glycolaldehyde + 6-hydroxymethyl dihydropterin | cytosol | 4.1.2.25 | 85962.8.peg.1497 or 85962.8.peg.802 | -
6-hydroxymethyl-dihydropterin pyrophosphokinase | ATP + 6-hydroxymethyl dihydropterin -> H+ + AMP + 6-hydroxymethyl-dihydropterin pyrophosphate | cytosol | 2.7.6.3 | 85962.8.peg.1023 | -
5-formethyltetrahydrofolate cyclo-ligase | ATP + 5-formyltetrahydrofolate(2-) -> phosphate + ADP + 5,10-Methenyltetrahydrofolate | cytosol | 6.3.3.2 | 0000000.0.peg.795 | -
methenyltetrahydrofolate cyclohydrolase | H2O + 5,10-Methenyltetrahydrofolate <-> H+ + 10-Formyltetrahydrofolate | cytosol | 3.5.4.9 | 0000000.0.peg.602 | -
formyltetrahydrofolate deformylase | H2O + 10-Formyltetrahydrofolate -> H+ + Formate + 5,6,7,8-Tetrahydrofolate | cytosol | 3.5.1.10 | 0000000.0.peg.1505 | -
methylenetetrahydrofolate dehydrogenase (NADP) | NADP+ + 5,10-Methylenetetrahydrofolate <-> NADPH + 5,10-Methenyltetrahydrofolate | cytosol | 1.5.1.5 | 0000000.0.peg.602 | -
GTP 7,8-8,9-dihydrolase Folate biosynthesis EC:3.5.4.16 | H2O + GTP -> Formamidopyrimidine nucleoside triphosphate | cytosol | 3.5.4.16 | 0000000.0.peg.964 | -
Formamidopyrimidine nucleoside triphosphate 7,8-8,9-dihydrolase Folate biosynthesis EC:3.5.4.16 | H2O + Formamidopyrimidine nucleoside triphosphate -> H+ + Formate + 2,5-Diaminopyrimidine nucleoside triphosphate | cytosol | 3.5.4.16 | 0000000.0.peg.964 | -
GTP 7,8-8,9-dihydrolase Folate biosynthesis EC:3.5.4.16 | 2,5-Diaminopyrimidine nucleoside triphosphate -> 2,5-Diamino-6-(5-triphosphoryl-3,4-trihydroxy-2-oxopentyl)- amino-4-oxopyrimidine | cytosol | 3.5.4.16 | 0000000.0.peg.964 | -
2-Amino-4-hydroxy-6-(erythro-1,2,3-trihydroxypropyl) dihydropteridine triphosphate 7,8-8,9-dihydrolase Folate biosynthesis EC:3.5.4.16 | H2O + 7,8-dihydroneopterin 3'-triphosphate(4-) -> 2,5-Diamino-6-(5-triphosphoryl-3,4-trihydroxy-2-oxopentyl)- amino-4-oxopyrimidine | cytosol | 3.5.4.16 | 0000000.0.peg.964 | -

Genes: 0000000.0.peg.304, 0000000.0.peg.1340, 0000000.0.peg.1288, 0000000.0.peg.1624, 0000000.0.peg.1586, 0000000.0.peg.843, 85962.8.peg.1497, 85962.8.peg.802, 85962.8.peg.1220, 85962.8.peg.1531, 0000000.0.peg.795, 0000000.0.peg.1505, 0000000.0.peg.1085, 85962.8.peg.1023, 0000000.0.peg.602, 0000000.0.peg.964

Subsystem: Folate metabolism